Automatically generated model for Zebrafish-Full-het - Zebrafish-Full-het (SimonLammmm/ad-pd-retinoid): Purine metabolism
Organism: an organism or community that the file does not name
29 reactions.
The model file names no subsystems; reactions are grouped by the subsystem or pathway that their identifiers have in BiGG, VMH, KEGG or MetaCyc, so a group may be only a fragment of its pathway.

1. H+-transporting two-sector ATPase [lysosomal membrane], EC 3.6.3.14
   H2O [cytoplasm] + ATP [cytoplasm] + H+ [cytoplasm] => ADP [cytoplasm] + Phosphate [cytoplasm] + H+ [lysosomal lumen]

2. arsenite-transporting ATPase [endoplasmic reticulum membrane], EC 3.6.3.16
   H2O [cytoplasm] + ATP [cytoplasm] + Arsenite [cytoplasm] => ADP [cytoplasm] + Phosphate [cytoplasm] + Arsenite [endoplasmic reticulum lumen]

3. phospholipid-translocating ATPase [plasma membrane], EC 3.6.3.1
   H2O + ATP => ADP + Phosphate  (cytoplasm)

4. channel-conductance-controlling ATPase [plasma membrane], EC 3.6.3.49
   H2O [cytoplasm] + ATP [cytoplasm] + Chloride [extracellular space] => ADP [cytoplasm] + Phosphate [cytoplasm] + Chloride [cytoplasm]

5. Cu2+-exporting ATPase [Golgi membrane], EC 3.6.3.4
   H2O [cytoplasm] + ATP [cytoplasm] + Cu2+ [cytoplasm] => ADP [cytoplasm] + Phosphate [cytoplasm] + Cu2+ [Golgi apparatus lumen]

6. Ca2+-transporting ATPase [endoplasmic reticulum membrane], EC 3.6.3.8
   H2O [cytoplasm] + ATP [cytoplasm] + Calcium [cytoplasm] => ADP [cytoplasm] + Phosphate [cytoplasm] + Calcium [endoplasmic reticulum lumen]

7. vesicle-fusing ATPase [endoplasmic reticulum membrane], EC 3.6.4.6
   H2O + ATP => ADP + Phosphate  (cytoplasm)

8. ATP:AMP phosphotransferase [mitochondria], EC 2.7.4.3
   ATP + AMP <=> 2 ADP  (mitochondrial matrix)

9. ATP:GDP phosphotransferase [nuclear membrane], EC 2.7.4.6
   ATP + GDP <=> ADP + GTP  (cytoplasm)

10. ATP:GDP phosphotransferase [mitochondrial inner membrane], EC 2.7.4.6
   ATP + GDP <=> ADP + GTP  (mitochondrial matrix)

11. GTP phosphohydrolase [mitochondrial outer membrane], EC 3.6.5.5
   H2O + GTP => Phosphate + GDP  (cytoplasm)

12. GTP phosphohydrolase [peroxisomal membrane], EC 3.6.5.5
   H2O + GTP => Phosphate + GDP  (cytoplasm)

13. GTP phosphohydrolase [plasma membrane], EC 3.6.5.5
   H2O + GTP => Phosphate + GDP  (cytoplasm)

14. GTP diphosphohydrolase (diphosphate-forming); [cytosol], EC 3.6.1.19
   H2O + GTP => Diphosphate + GMP  (cytoplasm)

15. ATP:IDP phosphotransferase [cytosol], EC 2.7.4.6
   ATP + IDP <=> ADP + ITP  (cytoplasm)

16. ATP:IDP phosphotransferase [nuclear membrane], EC 2.7.4.6
   ATP + IDP <=> ADP + ITP  (cytoplasm)

17. ATP:IDP phosphotransferase [mitochondrial inner membrane], EC 2.7.4.6
   ATP + IDP <=> ADP + ITP  (mitochondrial matrix)

18. ATP:dADP phosphotransferase [nuclear membrane], EC 2.7.4.6
   ATP + DADP => ADP + DATP  (cytoplasm)

19. ATP:dADP phosphotransferase [mitochondrial inner membrane], EC 2.7.4.6
   ATP + DADP <=> ADP + DATP  (mitochondrial matrix)

20. dATP:pyruvate 2-O-phosphotransferase [cytosol], EC 2.7.1.40
   Phosphoenolpyruvate + DADP => Pyruvate + DATP  (cytoplasm)

21. Xanthosine-5'-phosphate:ammonia ligase (AMP-forming) [cytosol], EC 6.3.5.2
   ATP + Ammonia + Xanthosine 5'-phosphate => Diphosphate + AMP + GMP  (cytoplasm)

22. Guanosine 3',5'-cyclic phosphate 5'-nucleotidohydrolase [plasma membrane], EC 3.1.4.35
   H2O + 3',5'-Cyclic GMP => GMP  (cytoplasm)

23. ATP:dGDP phosphotransferase [nuclear membrane], EC 2.7.4.6
   ATP + DGDP <=> ADP + DGTP  (cytoplasm)

24. 2'-Deoxyguanosine 5'-triphosphate diphosphohydrolase [cytosol], EC 3.6.1.19
   H2O + DGTP => Diphosphate + DGMP  (cytoplasm)

25. ATP:dGDP phosphotransferase [mitochondrial inner membrane], EC 2.7.4.6
   ATP + DGDP <=> ADP + DGTP  (mitochondrial matrix)

26. dGTP:pyruvate 2-O-phosphotransferase [cytosol], EC 2.7.1.40
   Phosphoenolpyruvate + DGDP => Pyruvate + DGTP  (cytoplasm)

27. Xanthosine 5'-phosphate phosphohydrolase [plasma membrane], EC 3.1.3.5
   H2O + Xanthosine 5'-phosphate => Phosphate + Xanthosine  (extracellular space)

28. ATP:dIDP phosphotransferase [nuclear membrane], EC 2.7.4.6
   ATP + DIDP <=> ADP + DITP  (cytoplasm)

29. ATP:dIDP phosphotransferase [mitochondrial inner membrane], EC 2.7.4.6
   ATP + DIDP <=> ADP + DITP  (mitochondrial matrix)